NT5045 (franciscozorrilla/melanie_screen_GEMs): Inorganic Ion Transport and Metabolism
Organism: an organism or community that the file does not name
29 reactions and 19 genes.
The model file names no subsystems; reactions are grouped by the subsystem or pathway that their identifiers have in BiGG, VMH, KEGG or MetaCyc, so a group may be only a fragment of its pathway.

reaction | equation | compartment | EC | gene rule | PMID
CLt3_2pp: Chloride transport out via proton antiport (2:1) (periplasm) | H+ [cytosol] + 2 Chloride [periplasm] -> 2 Chloride [cytosol] + H+ [periplasm] | several | - | NZ_NNSR01000039_1_30 | -
CU2tpp: Copper transport in via permease (no H+) | Cu2+ [periplasm] -> Cu2+ [cytosol] | several | - | NZ_NNSR01000069_1_23 | -
ENTERES: Enterochelin Esterase | Enterochelin + 3 H2O -> 3 2,3-dihydroxybenzoylserine + 3 H+ | cytosol | 3.1.1 | - | -
FE3DCITabcpp: Iron transport from ferric-dicitrate via ABC system (periplasm) | ATP [cytosol] + H2O [cytosol] + Fe(III)dicitrate [periplasm] -> ADP [cytosol] + 2 Citrate [cytosol] + Fe3+ [cytosol] + H+ [cytosol] + Phosphate [cytosol] | several | - | NZ_NNSR01000046_1_50 | -
Kt2pp: Potassium transport in via proton symport (periplasm) | H+ [periplasm] + Potassium [periplasm] -> H+ [cytosol] + Potassium [cytosol] | several | - | NZ_NNSR01000028_1_76 or NZ_NNSR01000073_1_164 | -
MG2uabcpp: Magnesium (Mg+2) ABC transporter (ubtake, periplasm) | ATP [cytosol] + H2O [cytosol] + Magnesium [periplasm] -> ADP [cytosol] + H+ [cytosol] + Magnesium [cytosol] + Phosphate [cytosol] | several | 3.6.3.2 | NZ_NNSR01000049_1_8 or NZ_NNSR01000072_1_28 | -
MOBDabcpp: Molybdate transport via ABC system (periplasm) | ATP [cytosol] + H2O [cytosol] + Molybdate [periplasm] -> ADP [cytosol] + H+ [cytosol] + Molybdate [cytosol] + Phosphate [cytosol] | several | 3.6.3.29 | NZ_NNSR01000069_1_91 or (NZ_NNSR01000066_1_9 and NZ_NNSR01000069_1_91) or (NZ_NNSR01000069_1_89 and NZ_NNSR01000069_1_91) or (NZ_NNSR01000069_1_91 and NZ_NNSR01000069_1_92) or (NZ_NNSR01000066_1_9 and NZ_NNSR01000069_1_91 and NZ_NNSR01000069_1_92) or (NZ_NNSR01000069_1_89 and NZ_NNSR01000069_1_90 and NZ_NNSR01000069_1_91 and NZ_NNSR01000069_1_92) | -
NH4tpp: Ammonia reversible transport (periplasm) | Ammonium [periplasm] <-> Ammonium [cytosol] | several | - | none (spontaneous) | -
NI2t3pp: Nickle (Ni+2) transport out via proton antiport (periplasm) | Nickel [cytosol] + H+ [periplasm] -> H+ [cytosol] + Nickel [periplasm] | several | - | NZ_NNSR01000013_1_35 | -
O2tpp: O2 transport via diffusion (periplasm) | O2 [periplasm] <-> O2 [cytosol] | several | - | none (spontaneous) | -
PIt2rpp: Phosphate reversible transport via symport (periplasm) | H+ [periplasm] + Phosphate [periplasm] <-> H+ [cytosol] + Phosphate [cytosol] | several | - | - | -
SULabcpp: Sulfate transport via ABC system (periplasm) | ATP [cytosol] + H2O [cytosol] + Sulfate [periplasm] -> ADP [cytosol] + H+ [cytosol] + Phosphate [cytosol] + Sulfate [cytosol] | several | 3.6.3.25 | NZ_NNSR01000069_1_89 or NZ_NNSR01000069_1_91 or (NZ_NNSR01000066_1_9 and NZ_NNSR01000069_1_91) or (NZ_NNSR01000069_1_89 and NZ_NNSR01000069_1_91) or (NZ_NNSR01000069_1_91 and NZ_NNSR01000069_1_92) or (NZ_NNSR01000066_1_9 and NZ_NNSR01000069_1_91 and NZ_NNSR01000069_1_92) or (NZ_NNSR01000069_1_89 and NZ_NNSR01000069_1_90 and NZ_NNSR01000069_1_91) or (NZ_NNSR01000069_1_89 and NZ_NNSR01000069_1_90 and NZ_NNSR01000069_1_91 and NZ_NNSR01000069_1_92) | -
TSULabcpp: Thiosulfate transport via ABC system (periplasm) | ATP [cytosol] + H2O [cytosol] + Thiosulfate [periplasm] -> ADP [cytosol] + H+ [cytosol] + Phosphate [cytosol] + Thiosulfate [cytosol] | several | 3.6.3.25 | NZ_NNSR01000069_1_91 or (NZ_NNSR01000066_1_9 and NZ_NNSR01000069_1_91) or (NZ_NNSR01000069_1_89 and NZ_NNSR01000069_1_91) or (NZ_NNSR01000069_1_91 and NZ_NNSR01000069_1_92) or (NZ_NNSR01000066_1_9 and NZ_NNSR01000069_1_91 and NZ_NNSR01000069_1_92) or (NZ_NNSR01000069_1_89 and NZ_NNSR01000069_1_90 and NZ_NNSR01000069_1_91) or (NZ_NNSR01000069_1_89 and NZ_NNSR01000069_1_90 and NZ_NNSR01000069_1_91 and NZ_NNSR01000069_1_92) | -
CD2t3pp: Cadmium (Cd+2) transport out via proton antiport (periplasm) | Cadmium [cytosol] + H+ [periplasm] -> H+ [cytosol] + Cadmium [periplasm] | several | - | NZ_NNSR01000013_1_35 | -
CD2tpp: Cadmium (+2) transport in via permease (no H+) | Cadmium [periplasm] -> Cadmium [cytosol] | several | - | NZ_NNSR01000069_1_23 | -
Cobalt2abcppI: Cobalt II transport via ABC system periplasm I | ATP [cytosol] + H2O [cytosol] + Co2+ [periplasm] -> ADP [cytosol] + Co2+ [cytosol] + H+ [cytosol] + Phosphate [cytosol] | several | - | NZ_NNSR01000072_1_9 | -
COBALT2t3pp: Cobalt (Co+2) transport out via proton antiport (periplasm) | Co2+ [cytosol] + H+ [periplasm] -> H+ [cytosol] + Co2+ [periplasm] | several | - | NZ_NNSR01000013_1_35 | -
COBALT2tpp: Cobalt transport in via permease (no H+) | Co2+ [periplasm] -> Co2+ [cytosol] | several | - | NZ_NNSR01000069_1_23 | -
FE2abcpp: Iron (II) transport via ABC system (periplasm) | ATP [cytosol] + H2O [cytosol] + Fe2+ [periplasm] -> ADP [cytosol] + Fe2+ [cytosol] + H+ [cytosol] + Phosphate [cytosol] | several | - | NZ_NNSR01000028_1_22 | -
FE2t3pp: Iron (Fe+2) transport out via proton antiport (periplasm) | Fe2+ [cytosol] + H+ [periplasm] -> H+ [cytosol] + Fe2+ [periplasm] | several | - | NZ_NNSR01000013_1_35 | -
FE2tpp: Iron (+2) transport in via permease (no H+) | Fe2+ [periplasm] -> Fe2+ [cytosol] | several | - | NZ_NNSR01000069_1_23 | -
FEROpp: Ferroxidase | 4 Fe2+ + 4 H+ + O2 -> 4 Fe3+ + 2 H2O | periplasm | 1.16.3.1 | - | -
MN2t3pp: Manganese (Mn+2) transport out via proton antiport (periplasm) | Mn2+ [cytosol] + H+ [periplasm] -> H+ [cytosol] + Mn2+ [periplasm] | several | - | NZ_NNSR01000013_1_35 | -
MN2tpp: Manganese transport in via permease (no H+) | Mn2+ [periplasm] -> Mn2+ [cytosol] | several | - | NZ_NNSR01000069_1_23 | -
MNabc_1: Manganese Mn2 transport via ABC system periplasm | ATP [cytosol] + H2O [cytosol] + Mn2+ [periplasm] -> ADP [cytosol] + H+ [cytosol] + Mn2+ [cytosol] + Phosphate [cytosol] | several | 3.6.3.35 | NZ_NNSR01000046_1_50 or (NZ_NNSR01000072_1_44 and NZ_NNSR01000072_1_45 and NZ_NNSR01000072_1_46) | -
ZN2abcpp: Zinc (Zn+2) ABC transporter, efflux (periplasm) | ATP [cytosol] + H2O [cytosol] + Zinc [cytosol] -> ADP [cytosol] + H+ [cytosol] + Phosphate [cytosol] + Zinc [periplasm] | several | 3.6.3.5 | NZ_NNSR01000038_1_48 | -
ZN2tpp: Zinc transport in via permease (no H+) | Zinc [periplasm] -> Zinc [cytosol] | several | - | NZ_NNSR01000069_1_23 | -
ZN2t3pp: Zinc (Zn+2) transport out via proton antiport (periplasm) | Zinc [cytosol] + H+ [periplasm] -> H+ [cytosol] + Zinc [periplasm] | several | - | NZ_NNSR01000013_1_35 | -
ZNabcpp: Zinc (Zn+2) transport via ABC system (periplasm) | ATP [cytosol] + H2O [cytosol] + Zinc [periplasm] -> ADP [cytosol] + H+ [cytosol] + Phosphate [cytosol] + Zinc [cytosol] | several | 3.6.3.5 | NZ_NNSR01000072_1_45 or (NZ_NNSR01000072_1_44 and NZ_NNSR01000072_1_45 and NZ_NNSR01000072_1_46) | -